sf301 (PaulineGHG/aucomana): 3,8-divinyl-chlorophyllide a biosynthesis III (aerobic, light independent)
Organism: an organism or community that the file does not name
5 reactions and 8 genes.

- uroporphyrinogen-III + 4 H+ -> coproporphyrinogen III + 4 CO2 in the cytosol. uroporphyrinogen decarboxylase, encoded by SF4069.
- coproporphyrinogen III + 2 H+ + dioxygen -> 2 CO2 + 2 H2O + protoporphyrinogen IX in the cytosol. Coproporphyrinogen:oxygen oxidoreductase(decarboxylating), encoded by (SF3937) or (SF2489) or (SF2946).
- protoporphyrinogen IX + 3 dioxygen -> protoporphyrin IX + 3 hydrogen peroxide in the cytosol. HemY protein, encoded by (SF3926) or (SF3874).
- ATP + protoporphyrin IX + Mg2+ + H2O -> 3 H+ + Mg-protoporphyrin + phosphate + ADP in the cytosol. Mg-protoporphyrin IX magnesium-lyase, encoded by SF1308.
- S-adenosyl-L-methionine + Mg-protoporphyrin -> S-adenosyl-L-homocysteine + magnesium-protoporphyrin IX 13-monomethyl ester in the cytosol. S-adenosyl-L-methionine:magnesium-protoporphyrin-IX, encoded by SF0917.